Glycerophospholipid metabolism - Alteromonas australica DE170
KEGG pathway aaus00564
Organism: Alteromonas australica DE170 (Prokaryotes > Bacteria > other Gammaproteobacteria > Alteromonas)
The steps and any description are KEGG's general ones. This genome's genes are matched to them by orthology.
Class: Metabolism > Lipid metabolism

## Phosphatidylethanolamine (PE) biosynthesis, PA => PS => PE (module M00093, partly present)
1. Phosphatidate => CDP-diacylglycerol. CTP + Phosphatidate <=> Diphosphate + CDP-diacylglycerol (R01799, EC 2.7.7.41). Catalysed by phosphatidate cytidylyltransferase: EP12_04855.
2. CDP-diacylglycerol => Phosphatidylserine. Reaction R01800. No gene is listed for this step.
3. Phosphatidylserine => Phosphatidylethanolamine. Phosphatidylserine <=> Phosphatidylethanolamine + CO2 (R02055, EC 4.1.1.65). Catalysed by phosphatidylserine decarboxylase: EP12_02550.

## Further reactions
* Phosphatidylcholine => Phosphatidate. Phosphatidylcholine + H2O <=> Phosphatidate + Choline (R01310, EC 3.1.4.4). Catalysed by phospholipase D1/2: EP12_16430.
* 1,2-Diacyl-sn-glycerol => Phosphatidate. ATP + 1,2-Diacyl-sn-glycerol <=> ADP + Phosphatidate (R02240, EC 2.7.1.107). Catalysed by diacylglycerol kinase (ATP): EP12_10790; diacylglycerol kinase (ATP): EP12_09435.
* Phosphatidylcholine => 1-Acyl-sn-glycero-3-phosphocholine. Phosphatidylcholine + H2O <=> 1-Acyl-sn-glycero-3-phosphocholine + Fatty acid (R01315, EC 3.1.1.4). Catalysed by phospholipase A1/A2: EP12_13520; TAG lipase / steryl ester hydrolase / phospholipase A2 / LPA acyltransferase: EP12_12745.
* Phosphatidylcholine => 2-Acyl-sn-glycero-3-phosphocholine. Phosphatidylcholine + H2O <=> 2-Acyl-sn-glycero-3-phosphocholine + Fatty acid (R01316, EC 3.1.1.32). Catalysed by phospholipase A1/A2: EP12_13520.
* sn-Glycero-3-phosphocholine => sn-Glycerol 3-phosphate + Choline. sn-Glycero-3-phosphocholine + H2O <=> Choline + sn-Glycerol 3-phosphate (R01030, EC 3.1.4.46). Catalysed by glycerophosphoryl diester phosphodiesterase: EP12_02540, EP12_06015.
* sn-Glycerol 3-phosphate <=> Glycerone phosphate. sn-Glycerol 3-phosphate + NAD+ <=> Glycerone phosphate + NADH + H+ (R00842, EC 1.1.1.94). Catalysed by glycerol-3-phosphate dehydrogenase (NAD(P)+): EP12_02500.
* 1-Acyl-sn-glycerol 3-phosphate => Phosphatidate. Phosphatidate + CoA <=> 1-Acyl-sn-glycerol 3-phosphate + Acyl-CoA (R02241, EC 2.3.1.51). Catalysed by 1-acyl-sn-glycerol-3-phosphate acyltransferase: EP12_15855; TAG lipase / steryl ester hydrolase / phospholipase A2 / LPA acyltransferase: EP12_12745.
* sn-Glycerol 3-phosphate <=> Glycerone phosphate. sn-Glycerol 3-phosphate + NADP+ <=> Glycerone phosphate + NADPH + H+ (R00844, EC 1.1.1.94). Catalysed by glycerol-3-phosphate dehydrogenase (NAD(P)+): EP12_02500.
* sn-Glycerol 3-phosphate <=> Glycerone phosphate. sn-Glycerol 3-phosphate + FAD <=> Glycerone phosphate + FADH2 (R00848, EC 1.1.5.3). Catalysed by glycerol-3-phosphate dehydrogenase: glpD (EP12_15975).
* sn-Glycerol 3-phosphate => CDP-glycerol. CTP + sn-Glycerol 3-phosphate <=> Diphosphate + CDP-glycerol (R00856, EC 2.7.7.39). Catalysed by glycerol-3-phosphate cytidylyltransferase: EP12_00240.
* sn-Glycerol 3-phosphate => 1-Acyl-sn-glycerol 3-phosphate. Acyl phosphate + sn-Glycerol 3-phosphate <=> 1-Acyl-sn-glycerol 3-phosphate + Orthophosphate (R12241, EC 2.3.1.275). Catalysed by acyl phosphate:glycerol-3-phosphate acyltransferase: EP12_03555.
* Phosphatidylserine => 2-Acyl-sn-glycero-3-phosphoserine. Phosphatidylserine + H2O <=> 2-Acyl-sn-glycero-3-phosphoserine + Fatty acid (R04034, EC 3.1.1.32). Catalysed by phospholipase A1/A2: EP12_13520.
* Phosphatidylethanolamine => Phosphatidate. Phosphatidylethanolamine + H2O <=> Ethanolamine + Phosphatidate (R02051, EC 3.1.4.4). Catalysed by phospholipase D1/2: EP12_16430.
* Phosphatidylethanolamine => 1-Acyl-sn-glycero-3-phosphoethanolamine. Phosphatidylethanolamine + H2O <=> 1-Acyl-sn-glycero-3-phosphoethanolamine + Fatty acid (R02053, EC 3.1.1.4). Catalysed by phospholipase A1/A2: EP12_13520; TAG lipase / steryl ester hydrolase / phospholipase A2 / LPA acyltransferase: EP12_12745.
* sn-Glycero-3-phosphoethanolamine => Ethanolamine + sn-Glycerol 3-phosphate. sn-Glycero-3-phosphoethanolamine + H2O <=> Ethanolamine + sn-Glycerol 3-phosphate (R01470, EC 3.1.4.46). Catalysed by glycerophosphoryl diester phosphodiesterase: EP12_02540, EP12_06015.
* Phosphatidylethanolamine => 2-Acyl-sn-glycero-3-phosphoethanolamine. Phosphatidylethanolamine + H2O <=> 2-Acyl-sn-glycero-3-phosphoethanolamine + Fatty acid (R02054, EC 3.1.1.32). Catalysed by phospholipase A1/A2: EP12_13520.
* CDP-diacylglycerol => Phosphatidylglycerophosphate. CDP-diacylglycerol + sn-Glycerol 3-phosphate <=> CMP + Phosphatidylglycerophosphate (R01801, EC 2.7.8.5). Catalysed by CDP-diacylglycerol---glycerol-3-phosphate 3-phosphatidyltransferase: EP12_11000.
* Phosphatidylglycerophosphate => Phosphatidylglycerol. Phosphatidylglycerophosphate + H2O <=> Phosphatidylglycerol + Orthophosphate (R02029, EC 3.1.3.27). Catalysed by phosphatidylglycerophosphatase A: EP12_13155.

## Other genes on the map
* EP12_02485: lysophospholipase [K01048; EC 3.1.1.5]
